One subsystem of Path2Models BMID000000141348, a genome-scale metabolic model of Stenotrophomonas maltophilia (strain K279a): 28 reactions and 37 genes.
The model assigns no subsystems; reactions are grouped by the KEGG pathway of their KEGG reaction, so a group may be only a fragment of its pathway. Arrows are two-way because the pipeline did not curate directions.

- D-fructofuranose 1,6-bisphosphate(4-) <-> D-glyceraldehyde 3-phosphate + glycerone phosphate in the intracellular. D-fructose-1,6-bisphosphate D-glyceraldehyde-3-phosphate-lyase (glycerone-phosphate-forming) (EC 4.1.2.13), encoded by Smlt3797 or MetaCyc_GJE8_3671_MONOMER.
- pyruvate + D-glyceraldehyde 3-phosphate <-> 2-dehydro-3-deoxy-6-phosphonato-D-gluconate(3-) in the intracellular. 2-dehydro-3-deoxy-D-gluconate-6-phosphate D-glyceraldehyde-3-phosphate-lyase (EC 4.1.2.-, 4.1.2.14), encoded by Smlt0073 or Smlt1789 or MetaCyc_GJE8_66_MONOMER.
- H(+) + 2-dehydro-3-deoxy-6-phosphonato-D-gluconate(3-) + ADP <-> ATP + 2-dehydro-3-deoxy-D-gluconate in the intracellular. ATP:2-dehydro-3-deoxy-D-gluconate 6-phosphotransferase (EC 2.7.1.45), encoded by Smlt2606.
- H2O + 2-dehydro-3-deoxy-6-phosphonato-D-gluconate(3-) <-> 6-phosphonatooxy-D-gluconate in the intracellular. 6-Phospho-D-gluconate hydro-lyase(2-dehydro-3-deoxy-6-phospho-D-gluconate-forming) (EC 4.2.1.12), encoded by Smlt1790 or MetaCyc_GJE8_1748_MONOMER.
- CO(2) + D-ribulose 5-phosphate(2-) + NADPH <-> 6-phosphonatooxy-D-gluconate + NADP(+) in the intracellular. 6-phospho-D-gluconate:NADP+ 2-oxidoreductase (decarboxylating) (EC 1.1.1.-, 1.1.1.44), encoded by Smlt4042.
- H2O + 6-O-phosphono-D-glucono-1,5-lactone <-> H(+) + 6-phosphonatooxy-D-gluconate in the intracellular. 6-Phospho-D-glucono-1,5-lactone lactonohydrolase (EC 3.1.1.31), encoded by Smlt1791 or MetaCyc_GJE8_1749_MONOMER.
- H(+) + 6-phospho-2-dehydro-D-gluconate(3-) + NADPH <-> 6-phosphonatooxy-D-gluconate + NADP(+) in the intracellular. 6-phospho-D-gluconate:NADP+ 2-oxidoreductase (EC 1.1.1.43), encoded by MetaCyc_GJE8_3317_MONOMER.
- H(+) + 6-O-phosphono-D-glucono-1,5-lactone + NADPH <-> NADP(+) + beta-D-glucose 6-phosphate(2-) in the intracellular. D-glucose-6-phosphate:NADP+ 1-oxidoreductase (EC 1.1.1.49), encoded by Smlt1793 or MetaCyc_GJE8_1751_MONOMER.
- alpha-D-glucose 6-phosphate(2-) <-> beta-D-glucose 6-phosphate(2-) in the intracellular. alpha-D-Glucose 6-phosphate ketol-isomerase (EC 5.1.3.15, 5.3.1.9), encoded by Smlt1783 or Smlt4649.
- H(+) + 2-dehydro-D-gluconate + NADPH <-> D-gluconate + NADP(+) in the intracellular. D-gluconate:NADP+ 2-oxidoreductase (EC 1.1.1.215), encoded by Smlt3428 or MetaCyc_GJE8_3317_MONOMER.
- H(+) + D-gluconate + FAD <-> H(+) + FADH2 + 2-dehydro-D-gluconate in the intracellular. D-Gluconate:(acceptor) 2-oxidoreductase (EC 1.1.99.3), encoded by Smlt3428.
- H(+) + 6-phospho-2-dehydro-D-gluconate(3-) + ADP <-> ATP + 2-dehydro-D-gluconate in the intracellular. ATP:2-dehydro-D-gluconate 6-phosphate (EC 2.7.1.13), no gene assigned.
- H2O + D-glucono-1,5-lactone <-> H(+) + D-gluconate in the intracellular. D-Glucono-1,5-lactone lactonohydrolase (EC 3.1.1.17), no gene assigned.
- sedoheptulose 7-phosphate(2-) + D-glyceraldehyde 3-phosphate <-> D-xylulose 5-phosphate(2-) + D-ribose 5-phosphate in the intracellular. Sedoheptulose-7-phosphate:D-glyceraldehyde-3-phosphate glycolaldehyde transferase (EC 2.2.1.1), encoded by Smlt3813 or MetaCyc_GJE8_3101_MONOMER or MetaCyc_GJE8_3687_MONOMER.
- H(+) + AMP + 5-phosphoribosyl diphosphate <-> ATP + D-ribose 5-phosphate in the intracellular. ATP:D-ribose-5-phosphate diphosphotransferase (EC 2.7.6.1), encoded by Smlt0875 or MetaCyc_GJE8_846_MONOMER.
- H(+) + ADP + D-ribose 5-phosphate <-> ATP + beta-D-ribose in the intracellular. ATP:D-ribose 5-phosphotransferase (EC 2.7.1.15), encoded by Smlt0791.
- D-ribulose 5-phosphate(2-) <-> D-ribose 5-phosphate in the intracellular. D-ribose-5-phosphate aldose-ketose-isomerase (EC 5.3.1.20, 5.3.1.6), encoded by Smlt3868 or MetaCyc_GJE8_3741_MONOMER.
- alpha-D-ribose 1-phosphate(2-) <-> D-ribose 5-phosphate in the intracellular. D-Ribose 1,5-phosphomutase (EC 5.4.2.2, 5.4.2.7), encoded by Smlt0403 or Smlt0653.
- D-xylulose 5-phosphate(2-) <-> D-ribulose 5-phosphate(2-) in the intracellular. D-Ribulose-5-phosphate 3-epimerase (EC 5.1.3.1), encoded by Smlt4316 or MetaCyc_GJE8_4177_MONOMER.
- D-xylulose 5-phosphate(2-) + D-erythrose 4-phosphate(2-) <-> D-glyceraldehyde 3-phosphate + beta-D-fructofuranose 6-phosphate(2-) in the intracellular. D-Fructose 6-phosphate:D-glyceraldehyde-3-phosphate glycolaldehyde transferase (EC 2.2.1.1), encoded by Smlt3813 or MetaCyc_GJE8_3101_MONOMER or MetaCyc_GJE8_3687_MONOMER.
- D-erythrose 4-phosphate(2-) + beta-D-fructofuranose 6-phosphate(2-) <-> sedoheptulose 7-phosphate(2-) + D-glyceraldehyde 3-phosphate in the intracellular. sedoheptulose-7-phosphate:D-glyceraldehyde-3-phosphate glyceronetransferase (EC 2.2.1.2), encoded by Smlt0837 or MetaCyc_GJE8_809_MONOMER.
- H(+) + D-fructofuranose 1,6-bisphosphate(4-) + ADP <-> ATP + beta-D-fructofuranose 6-phosphate(2-) in the intracellular. ATP:D-fructose-6-phosphate 1-phosphotransferase (EC 2.7.1.11), encoded by Smlt3887 or Smlt0047 or MetaCyc_GJE8_3760_MONOMER.
- H2O + D-fructofuranose 1,6-bisphosphate(4-) <-> beta-D-fructofuranose 6-phosphate(2-) + phosphate in the intracellular. D-Fructose-1,6-bisphosphate 1-phosphohydrolase (EC 3.1.3.11), encoded by Smlt0047 or Smlt3887 or MetaCyc_GJE8_44_MONOMER.
- beta-D-fructofuranose 6-phosphate(2-) <-> alpha-D-glucose 6-phosphate(2-) in the intracellular. alpha-D-Glucose 6-phosphate ketol-isomerase (EC 5.3.1.9), encoded by Smlt1783 or MetaCyc_GJE8_1741_MONOMER.
- H(+) + AMP + D-fructofuranose 1,6-bisphosphate(4-) <-> ADP + beta-D-fructofuranose 6-phosphate(2-) in the intracellular. ADP:D-fructose-6-phosphate 1-phosphotransferase (EC 2.7.1.146), encoded by Smlt0047 or Smlt3887.
- H(+) + 2-deoxy-D-ribofuranose 5-phosphate(2-) + ADP <-> ATP + Deoxyribose in the intracellular. R02750 (EC 2.7.1.15), encoded by Smlt0791.
- D-glucono-1,5-lactone + Ubiquinol <-> D-glucopyranose + Ubiquinone in the intracellular. D-glucose:ubiquinone oxidoreductase (EC 1.1.5.2), encoded by Smlt3136.
- AH2 + D-glucono-1,5-lactone <-> D-glucopyranose + an oxidized electron acceptor in the intracellular. D-glucose:acceptor 1-oxidoreductase (EC 1.1.99.10, 1.1.99.35), encoded by Smlt3136.

Subsystem: Pentose phosphate pathway